SRR9220299.asm1 (Gibbons-Lab/2021_microbiome_course_data): Sterol Biosynthesis
Organism: an organism or community that the file does not name
4 reactions and 1 gene.
The model file names no subsystems; reactions are grouped by the subsystem or pathway that their identifiers have in BiGG, VMH, KEGG or MetaCyc, so a group may be only a fragment of its pathway.

reaction | equation | compartment | EC | gene rule | PMID
HMGCOAR: Hydroxymethylglutaryl CoA reductase | Coenzyme A + R Mevalonate + 2 Nicotinamide adenine dinucleotide phosphate <-> 2 H+ + Hydroxymethylglutaryl CoA + 2 Nicotinamide adenine dinucleotide phosphate - reduced | cytosol | 1.1.1.34 | - | -
MEVK1: Mevalonate kinase  atp | ATP + R Mevalonate -> R 5 Phosphomevalonate + ADP + H+ | cytosol | 2.7.1.36 | k141_252_43 | -
PMEVK: Phosphomevalonate kinase | R 5 Phosphomevalonate + ATP -> R 5 Diphosphomevalonate + ADP | cytosol | 2.7.4.2 | - | -
DPMVD: Diphosphomevalonate decarboxylase | R 5 Diphosphomevalonate + ATP -> ADP + CO2 + Isopentenyl diphosphate + Phosphate | cytosol | 4.1.1.33 | - | -